AGORA2 Enterococcus faecalis DAPTO 516: Tyrosine metabolism
Organism: Enterococcus faecalis DAPTO 516
7 reactions and 13 genes.

1. 3, 4-Dihydroxyphenylethyleneglycol:NAD+ Oxidoreductase (34DHOXPEGOX), EC 1.1.1.1
   3,4-Dihydroxymandelaldehyde + proton + Nicotinamide adenine dinucleotide - reduced <-> 3,4-Dihydroxyphenylethyleneglycol + Nicotinamide adenine dinucleotide  (cytosol)
   Genes: WP_002360997.1 or HMPREF9493_RS14950 or WP_002369360.1 or HMPREF9493_RS09980 or HMPREF9493_RS10875

2. 3-Hydroxy-L-Tyrosine Carboxy-Lyase (3HLYTCL), EC 4.1.1.28
   L-dopa + proton -> Carbon dioxide + Dopamine  (cytosol)
   Genes: 749490.3.339.peg

3. prephenate dehydrogenase (PPND), EC 1.3.1.12
   Nicotinamide adenine dinucleotide + Prephenate -> 3-(4-hydroxyphenyl)pyruvate + Carbon dioxide + Nicotinamide adenine dinucleotide - reduced  (cytosol)
   Genes: 749490.3.1176_15.peg

4. Tyrosine Transaminase (TYRTA), EC 2.6.1.1, 2.6.1.5, 2.6.1.57, 2.6.1.9
   2-Oxoglutarate + L-tyrosine <-> 3-(4-hydroxyphenyl)pyruvate + L-glutamate  (cytosol)
   Genes: 749490.3.2220_21.peg or 749490.3.2604_21.peg or 749490.3.550_21.peg

5. PrephenateNADP+ oxidoreductase(decarboxylating) (PPND2), EC 1.3.1.13
   Nicotinamide adenine dinucleotide phosphate + Prephenate -> 3-(4-hydroxyphenyl)pyruvate + Carbon dioxide + Nicotinamide adenine dinucleotide phosphate - reduced  (cytosol)
   Genes: HMPREF9493_RS09645 or WP_002369400.1

6. ATP:[protein]-L-tyrosine O-phosphotransferase (receptor-type) (PTPT)
   ATP + proton + Protein tyrosine <-> Protein Tyrosine Phosphate + ADP  (cytosol)
   Genes: WP_002390430.1

7. L-Tyrosine Carboxy-Lyase (TYRCBOX), EC 4.1.1.25, 4.1.1.28
   proton + L-tyrosine -> Carbon dioxide + Tyramine  (cytosol)
   Genes: 749490.3.339.peg